One subsystem of Path2Models BMID000000141442, a genome-scale metabolic model of Mycobacterium vanbaalenii (strain DSM 7251 / PYR-1): 13 reactions and 9 genes.
The model assigns no subsystems; reactions are grouped by the KEGG pathway of their KEGG reaction, so a group may be only a fragment of its pathway. Arrows are two-way because the pipeline did not curate directions.

1. R07858
   Isorenieratene <-> beta-Isorenieratene  (intracellular)
   Genes: Mvan_1580
   KEGG R07858

2. R07857
   all-trans-beta-carotene <-> beta-Isorenieratene  (intracellular)
   Genes: Mvan_1580
   KEGG R07857

3. carotenoid beta-end group lyase (decyclizing), EC 5.5.1.-, 5.5.1.19
   neurosporene <-> beta-zeacarotene  (intracellular)
   Genes: Mvan_5914
   KEGG R04801

4. carotenoid beta-end group lyase (decyclizing), EC 5.5.1.19
   beta-zeacarotene <-> 7,8-Dihydro-beta-carotene  (intracellular)
   Genes: Mvan_5914
   KEGG R07856

5. carotenoid beta-end group lyase (decyclizing), EC 5.5.1.19
   all-trans-beta-carotene <-> gamma-carotene  (intracellular)
   Genes: Mvan_5914
   KEGG R03824

6. R07541
   gamma-carotene <-> Chlorobactene  (intracellular)
   Genes: Mvan_1580
   KEGG R07541

7. carotenoid beta-end group lyase (decyclizing), EC 5.5.1.19
   lycopene <-> gamma-carotene  (intracellular)
   Genes: Mvan_5914
   KEGG R05341

8. carotenoid beta-end group lyase (decyclizing), EC 5.5.1.-, 5.5.1.19
   delta-carotene <-> alpha-carotene  (intracellular)
   Genes: Mvan_5914
   KEGG R06962

9. Geranylgeranyl-diphosphate:geranylgeranyl-diphosphate geranylgeranyltransferase, EC 2.5.1.32, 2.5.1.99
   2 Geranylgeranyl diphosphate <-> diphosphate(3-) + (1R,2R,3R)-prephytoene diphosphate  (intracellular)
   Genes: Mvan_1579
   KEGG R02065

10. prephytoene diphosphate:geranylgeranyl-diphosphate geranylgeranyltransferase, EC 2.5.1.32
   diphosphate(3-) + 15-cis-phytoene <-> (1R,2R,3R)-prephytoene diphosphate  (intracellular)
   Genes: Mvan_1579 or MetaCyc_GIWR_1588_MONOMER
   KEGG R04218

11. prephytoene diphosphate:geranylgeranyl-diphosphate geranylgeranyltransferase, EC 2.5.1.32, 2.5.1.99
   diphosphate(3-) + all-trans-phytoene <-> (1R,2R,3R)-prephytoene diphosphate  (intracellular)
   Genes: Mvan_1579 or MetaCyc_GIWR_1588_MONOMER
   KEGG R07270

12. farnesyl-diphosphate:farnesyl-diphosphate farnesyltransferase, EC 2.5.1.-, 2.5.1.103, 2.5.1.21, 2.5.1.96
   2 Farnesyl diphosphate <-> diphosphate(3-) + presqualene diphosphate  (intracellular)
   Genes: MetaCyc_GIWR_1588_MONOMER
   KEGG R00702

13. torulene:oxygen 4',5'-oxidoreductase (bond-cleaving), EC 1.13.11.59
   dioxygen + torulene <-> 3-methylbut-2-enal + 4'-apo-beta-carotenal  (intracellular)
   Genes: MetaCyc_GIWR_206_MONOMER or MetaCyc_GIWR_3384_MONOMER or MetaCyc_GIWR_4635_MONOMER or MetaCyc_GIWR_4984_MONOMER or MetaCyc_GIWR_5511_MONOMER
   KEGG R09782

Genes: Mvan_1580, Mvan_5914, Mvan_1579, MetaCyc_GIWR_1588_MONOMER, MetaCyc_GIWR_206_MONOMER, MetaCyc_GIWR_3384_MONOMER, MetaCyc_GIWR_4635_MONOMER, MetaCyc_GIWR_4984_MONOMER, MetaCyc_GIWR_5511_MONOMER

Subsystem: Carotenoid biosynthesis